# Cardiolipin Biosynthesis CL(i-12:0/i-19:0/i-12:0/i-19:0) (SMP0053445, PW054353)

Organism: Homo sapiens
Category: Disease

## Summary
Cardiolipin (CL) is an important component of the inner mitochondrial membrane where it constitutes about 20% of the total lipid composition. It is essential for the optimal function of numerous enzymes that are involved in mitochondrial energy metabolism. (Wikipedia) Cardiolipin biosynthesis occurs mainly in the mitochondria, but there also exists an alternative synthesis route for CDP-diacylglycerol that takes place in the endoplasmic reticulum. This second route may supplement this pathway. All membrane-localized enzymes are coloured dark green in the image. First, dihydroxyacetone phosphate (or glycerone phosphate) from glycolysis is used by the cytosolic enzyme glycerol-3-phosphate dehydrogenase [NAD(+)] to synthesize sn-glycerol 3-phosphate. Second, the mitochondrial outer membrane enzyme glycerol-3-phosphate acyltransferase esterifies an acyl-group to the sn-1 position of sn-glycerol 3-phosphate to form 1-acyl-sn-glycerol 3-phosphate (lysophosphatidic acid or LPA). Third, the enzyme 1-acyl-sn-glycerol-3-phosphate acyltransferase converts LPA into phosphatidic acid (PA or 1,2-diacyl-sn-glycerol 3-phosphate) by esterifying an acyl-group to the sn-2 position of the glycerol backbone. PA is then transferred to the inner mitochondrial membrane to continue cardiolipin synthesis. Fourth, magnesium-dependent phosphatidate cytidylyltransferase catalyzes the conversion of PA into CDP-diacylglycerol. Fifth, CDP-diacylglycerol--glycerol-3-phosphate 3-phosphatidyltransferase synthesizes phosphatidylglycerophosphate (PGP). Sixth, phosphatidylglycerophosphatase and protein-tyrosine phosphatase dephosphorylates PGP to form phosphatidylglycerol (PG). Last, cardiolipin synthase catalyzes the synthesis of cardiolipin by transferring a phosphatidyl group from a second CDP-diacylglycerol to PG. It requires a divalent metal cation cofactor. Newly synthesized cardiolipins undergo remodeling, a process carried out by the enzyme tafazzin. A mutated tafazzin gene disrupts this post-synthetic remodeling and causes Barth syndrome (BTHS), an X-linked human disease (PMID: 16973164). BTHS patients seem to lack acyl specificity and consequently, many potential cardiolipin species can exist (PMID: 16226238).

## Proteins
Phosphatidate cytidylyltransferase 2 (CDS2, O95674); Cardiolipin synthase (CRLS1, Q9UJA2); CDP-diacylglycerol--glycerol-3-phosphate 3-phosphatidyltransferase, mitochondrial (PGS1, Q32NB8); Glycerol-3-phosphate acyltransferase 1, mitochondrial (GPAM, Q9HCL2); Glycerol-3-phosphate dehydrogenase [NAD(+)], cytoplasmic (GPD1, P21695); Phosphatidylglycerophosphatase and protein-tyrosine phosphatase 1 (PTPMT1, Q8WUK0); 1-acyl-sn-glycerol-3-phosphate acyltransferase epsilon (AGPAT5, Q9NUQ2)

## Metabolites
CDP-DG(i-12:0/i-19:0); CL(i-12:0/i-19:0/i-12:0/i-19:0); Coenzyme A; Cytidine monophosphate; Cytidine triphosphate; Dihydroxyacetone phosphate; Glycerol 3-phosphate; Hydrogen Ion; Isododecanoyl-CoA; Isononadecanoyl-CoA; LPA(i-12:0/0:0); NAD; NADH; PA(i-12:0/i-19:0); PG(i-12:0/i-19:0); PGP(i-12:0/i-19:0); Phosphate; Pyrophosphate; Water

## Steps
1. NADH + Dihydroxyacetone phosphate + Hydrogen Ion => NAD + Glycerol 3-phosphate; catalysed by Glycerol-3-phosphate dehydrogenase [NAD(+)], cytoplasmic (GPD1)
2. Isododecanoyl-CoA + Glycerol 3-phosphate => Coenzyme A + LPA(i-12:0/0:0); catalysed by Glycerol-3-phosphate acyltransferase 1, mitochondrial (GPAM)
3. LPA(i-12:0/0:0) + Isononadecanoyl-CoA => Coenzyme A + PA(i-12:0/i-19:0); catalysed by 1-acyl-sn-glycerol-3-phosphate acyltransferase epsilon (AGPAT5)
4. Cytidine triphosphate + PA(i-12:0/i-19:0) => CDP-DG(i-12:0/i-19:0) + Pyrophosphate; catalysed by Phosphatidate cytidylyltransferase 2 (CDS2); EC 2.7.7.41
5. CDP-DG(i-12:0/i-19:0) + Glycerol 3-phosphate => Cytidine monophosphate + PGP(i-12:0/i-19:0); catalysed by CDP-diacylglycerol--glycerol-3-phosphate 3-phosphatidyltransferase, mitochondrial (PGS1); EC 2.7.8.5
6. Water + PGP(i-12:0/i-19:0) => PG(i-12:0/i-19:0) + Phosphate; catalysed by Phosphatidylglycerophosphatase and protein-tyrosine phosphatase 1 (PTPMT1)
7. CDP-DG(i-12:0/i-19:0) + PG(i-12:0/i-19:0) => Cytidine monophosphate + CL(i-12:0/i-19:0/i-12:0/i-19:0); catalysed by Cardiolipin synthase (CRLS1)

## Linked pathways
Glycolysis via Dihydroxyacetone phosphate

## References
PMID 16678169, PMID 21173190, PMID 22409430, PMID 18238778, PMID 16460752, PMID 24549054, PMID 7772607, PMID 14702039, PMID 17974005